One subsystem of KBase model GCF_000376545.2, a genome-scale metabolic model of Tritonibacter mobilis F1926: 4 reactions and 15 genes.
The model file names no subsystems; reactions are grouped by the subsystem or pathway that their identifiers have in BiGG, VMH, KEGG or MetaCyc, so a group may be only a fragment of its pathway.

1. 3-Oxopropanoate:NAD+ oxidoreductase (decarboxylating, CoA-acetylating), EC 1.2.1.18, 1.2.1.27
   NAD + CoA + 3-Oxopropanoate <-> NADH + CO2 + Acetyl-CoA  (cytosol)
   Genes: K529_RS07855

2. 3-Hydroxypropionyl-CoA hydro-lyase, EC 4.2.1.116, 4.2.1.17
   3-Hydroxypropanoyl-CoA <-> H2O + Acrylyl-CoA  (cytosol)
   Genes: K529_RS02660 and K529_RS15430 and K529_RS06405 and paaG and K529_RS01565 and K529_RS07730

3. 3-aminopropanal:NAD+ oxidoreductase, EC 1.2.1.-, 1.2.1.19, 1.2.1.3
   NADH + 2 H+ + beta-Alanine <-> H2O + NAD + 3-Aminopropanal  (cytosol)
   Genes: K529_RS19970 and K529_RS09330 and K529_RS00550 and K529_RS10985 and K529_RS00435 and K529_RS13645 and adh

4. (R)-Pantoate:beta-alanine ligase (AMP-forming), EC 6.3.2.1
   ATP + beta-Alanine + Pantoate -> PPi + AMP + 2 H+ + PAN  (cytosol)
   Genes: panC

Genes: K529_RS07855, K529_RS02660, K529_RS15430, K529_RS06405, paaG, K529_RS01565, K529_RS07730, K529_RS19970, K529_RS09330, K529_RS00550, K529_RS10985, K529_RS00435, K529_RS13645, adh, panC

Subsystem: beta-Alanine metabolism